Pathway: Metabolic pathways - Brucella canis HSK A52141 (part 1 of 7)
KEGG pathway bsk01100
Organism: Brucella canis HSK A52141 (Prokaryotes > Bacteria > Alphaproteobacteria > Brucella)
Derived from the reference map by orthology, which does not show that the pathway is active here.
Class: Pathway map

## Fatty acid biosynthesis, elongation (module M00083, complete in this genome)
Step 1: Acetyl-[acyl-carrier protein] + Malonyl-[acyl-carrier protein] <=> Acetoacetyl-[acp]. Acetyl-[acyl-carrier protein] + Malonyl-[acyl-carrier protein] <=> Acetoacetyl-[acp] + CO2 + Acyl-carrier protein (R04355, EC 2.3.1.179, 2.3.1.41). Catalysed by 3-oxoacyl-[acyl-carrier-protein] synthase I: BCA52141_I1720; 3-oxoacyl-[acyl-carrier-protein] synthase II: BCA52141_I0359, BCA52141_I0361, BCA52141_I0953.
Step 2: Acetoacetyl-[acp] <=> (3R)-3-Hydroxybutanoyl-[acyl-carrier protein]. (3R)-3-Hydroxybutanoyl-[acyl-carrier protein] + NADP+ <=> Acetoacetyl-[acp] + NADPH + H+ (R04533, EC 1.1.1.100). Catalysed by 3-oxoacyl-[acyl-carrier protein] reductase: BCA52141_I0956, BCA52141_I1948, BCA52141_II0100, BCA52141_II0639, BCA52141_II1190, BCA52141_II1552.
Step 3: (3R)-3-Hydroxybutanoyl-[acyl-carrier protein] <=> But-2-enoyl-[acyl-carrier protein]. (3R)-3-Hydroxybutanoyl-[acyl-carrier protein] <=> But-2-enoyl-[acyl-carrier protein] + H2O (R04428, EC 4.2.1.59). Catalysed by 3-hydroxyacyl-[acyl-carrier protein] dehydratase / trans-2-decenoyl-[acyl-carrier protein] isomerase: BCA52141_I1719; 3-hydroxyacyl-[acyl-carrier-protein] dehydratase: BCA52141_I3334.
Step 4: But-2-enoyl-[acyl-carrier protein] <=> Butyryl-[acp]. Butyryl-[acp] + NAD+ <=> But-2-enoyl-[acyl-carrier protein] + NADH + H+ (R04429, EC 1.3.1.9). Catalysed by enoyl-[acyl-carrier protein] reductase I: BCA52141_I1020, BCA52141_I1721. Alternatively: Butyryl-[acp] + NADP+ <=> But-2-enoyl-[acyl-carrier protein] + NADPH + H+ (R04430, EC 1.3.1.10). Catalysed by enoyl-[acyl-carrier protein] reductase I: BCA52141_I1020, BCA52141_I1721.
Step 5: Butyryl-[acp] + Malonyl-[acyl-carrier protein] <=> 3-Oxohexanoyl-[acp]. Butyryl-[acp] + Malonyl-[acyl-carrier protein] <=> 3-Oxohexanoyl-[acp] + CO2 + Acyl-carrier protein (R04952, EC 2.3.1.179, 2.3.1.41). Catalysed by 3-oxoacyl-[acyl-carrier-protein] synthase I: BCA52141_I1720; 3-oxoacyl-[acyl-carrier-protein] synthase II: BCA52141_I0359, BCA52141_I0361, BCA52141_I0953.
Step 6: 3-Oxohexanoyl-[acp] <=> (3R)-3-Hydroxyhexanoyl-[acyl-carrier protein]. (3R)-3-Hydroxyhexanoyl-[acyl-carrier protein] + NADP+ <=> 3-Oxohexanoyl-[acp] + NADPH + H+ (R04953, EC 1.1.1.100). Catalysed by 3-oxoacyl-[acyl-carrier protein] reductase: BCA52141_I0956, BCA52141_I1948, BCA52141_II0100, BCA52141_II0639, BCA52141_II1190, BCA52141_II1552.
Step 7: (3R)-3-Hydroxyhexanoyl-[acyl-carrier protein] <=> trans-Hex-2-enoyl-[acp]. (3R)-3-Hydroxyhexanoyl-[acyl-carrier protein] <=> trans-Hex-2-enoyl-[acp] + H2O (R04954, EC 4.2.1.59). Catalysed by 3-hydroxyacyl-[acyl-carrier protein] dehydratase / trans-2-decenoyl-[acyl-carrier protein] isomerase: BCA52141_I1719; 3-hydroxyacyl-[acyl-carrier-protein] dehydratase: BCA52141_I3334.
Step 8: trans-Hex-2-enoyl-[acp] <=> Hexanoyl-[acp]. Hexanoyl-[acp] + NAD+ <=> trans-Hex-2-enoyl-[acp] + NADH + H+ (R04955, EC 1.3.1.9). Catalysed by enoyl-[acyl-carrier protein] reductase I: BCA52141_I1020, BCA52141_I1721. Alternatively: Hexanoyl-[acp] + NADP+ <=> trans-Hex-2-enoyl-[acp] + NADPH + H+ (R04956, EC 1.3.1.10). Catalysed by enoyl-[acyl-carrier protein] reductase I: BCA52141_I1020, BCA52141_I1721.
Step 9: Hexanoyl-[acp] + Malonyl-[acyl-carrier protein] <=> 3-Oxooctanoyl-[acp]. Hexanoyl-[acp] + Malonyl-[acyl-carrier protein] <=> 3-Oxooctanoyl-[acp] + CO2 + Acyl-carrier protein (R04957, EC 2.3.1.179, 2.3.1.41). Catalysed by 3-oxoacyl-[acyl-carrier-protein] synthase I: BCA52141_I1720; 3-oxoacyl-[acyl-carrier-protein] synthase II: BCA52141_I0359, BCA52141_I0361, BCA52141_I0953.
Step 10: 3-Oxooctanoyl-[acp] <=> (3R)-3-Hydroxyoctanoyl-[acyl-carrier protein]. (3R)-3-Hydroxyoctanoyl-[acyl-carrier protein] + NADP+ <=> 3-Oxooctanoyl-[acp] + NADPH + H+ (R04536, EC 1.1.1.100). Catalysed by 3-oxoacyl-[acyl-carrier protein] reductase: BCA52141_I0956, BCA52141_I1948, BCA52141_II0100, BCA52141_II0639, BCA52141_II1190, BCA52141_II1552.
Step 11: (3R)-3-Hydroxyoctanoyl-[acyl-carrier protein] <=> trans-Oct-2-enoyl-[acp]. (3R)-3-Hydroxyoctanoyl-[acyl-carrier protein] <=> trans-Oct-2-enoyl-[acp] + H2O (R04537, EC 4.2.1.59). Catalysed by 3-hydroxyacyl-[acyl-carrier protein] dehydratase / trans-2-decenoyl-[acyl-carrier protein] isomerase: BCA52141_I1719; 3-hydroxyacyl-[acyl-carrier-protein] dehydratase: BCA52141_I3334.
Step 12: trans-Oct-2-enoyl-[acp] <=> Octanoyl-[acp]. Octanoyl-[acp] + NAD+ <=> trans-Oct-2-enoyl-[acp] + NADH + H+ (R04958, EC 1.3.1.9). Catalysed by enoyl-[acyl-carrier protein] reductase I: BCA52141_I1020, BCA52141_I1721. Alternatively: Octanoyl-[acp] + NADP+ <=> trans-Oct-2-enoyl-[acp] + NADPH + H+ (R04959, EC 1.3.1.10). Catalysed by enoyl-[acyl-carrier protein] reductase I: BCA52141_I1020, BCA52141_I1721.
Step 13: Octanoyl-[acp] + Malonyl-[acyl-carrier protein] <=> 3-Oxodecanoyl-[acp]. Octanoyl-[acp] + Malonyl-[acyl-carrier protein] <=> 3-Oxodecanoyl-[acp] + CO2 + Acyl-carrier protein (R04960, EC 2.3.1.179, 2.3.1.41). Catalysed by 3-oxoacyl-[acyl-carrier-protein] synthase I: BCA52141_I1720; 3-oxoacyl-[acyl-carrier-protein] synthase II: BCA52141_I0359, BCA52141_I0361, BCA52141_I0953.
Step 14: 3-Oxodecanoyl-[acp] <=> (3R)-3-Hydroxydecanoyl-[acyl-carrier protein]. (3R)-3-Hydroxydecanoyl-[acyl-carrier protein] + NADP+ <=> 3-Oxodecanoyl-[acp] + NADPH (R04534, EC 1.1.1.100). Catalysed by 3-oxoacyl-[acyl-carrier protein] reductase: BCA52141_I0956, BCA52141_I1948, BCA52141_II0100, BCA52141_II0639, BCA52141_II1190, BCA52141_II1552.
Step 15: (3R)-3-Hydroxydecanoyl-[acyl-carrier protein] <=> trans-Dec-2-enoyl-[acp]. (3R)-3-Hydroxydecanoyl-[acyl-carrier protein] <=> trans-Dec-2-enoyl-[acp] + H2O (R04535, EC 4.2.1.59). Catalysed by 3-hydroxyacyl-[acyl-carrier protein] dehydratase / trans-2-decenoyl-[acyl-carrier protein] isomerase: BCA52141_I1719; 3-hydroxyacyl-[acyl-carrier-protein] dehydratase: BCA52141_I3334.
Step 16: trans-Dec-2-enoyl-[acp] <=> Decanoyl-[acp]. Decanoyl-[acp] + NAD+ <=> trans-Dec-2-enoyl-[acp] + NADH + H+ (R04961, EC 1.3.1.9). Catalysed by enoyl-[acyl-carrier protein] reductase I: BCA52141_I1020, BCA52141_I1721. Alternatively: Decanoyl-[acp] + NADP+ <=> trans-Dec-2-enoyl-[acp] + NADPH + H+ (R04962, EC 1.3.1.10). Catalysed by enoyl-[acyl-carrier protein] reductase I: BCA52141_I1020, BCA52141_I1721.
Step 17: Decanoyl-[acp] + Malonyl-[acyl-carrier protein] <=> 3-Oxododecanoyl-[acp]. Decanoyl-[acp] + Malonyl-[acyl-carrier protein] <=> 3-Oxododecanoyl-[acp] + CO2 + Acyl-carrier protein (R04963, EC 2.3.1.179, 2.3.1.41). Catalysed by 3-oxoacyl-[acyl-carrier-protein] synthase I: BCA52141_I1720; 3-oxoacyl-[acyl-carrier-protein] synthase II: BCA52141_I0359, BCA52141_I0361, BCA52141_I0953.
Step 18: 3-Oxododecanoyl-[acp] <=> (3R)-3-Hydroxydodecanoyl-[acyl-carrier protein]. (3R)-3-Hydroxydodecanoyl-[acyl-carrier protein] + NADP+ <=> 3-Oxododecanoyl-[acp] + NADPH + H+ (R04964, EC 1.1.1.100). Catalysed by 3-oxoacyl-[acyl-carrier protein] reductase: BCA52141_I0956, BCA52141_I1948, BCA52141_II0100, BCA52141_II0639, BCA52141_II1190, BCA52141_II1552.
Step 19: (3R)-3-Hydroxydodecanoyl-[acyl-carrier protein] <=> trans-Dodec-2-enoyl-[acp]. (3R)-3-Hydroxydodecanoyl-[acyl-carrier protein] <=> trans-Dodec-2-enoyl-[acp] + H2O (R04965, EC 4.2.1.59). Catalysed by 3-hydroxyacyl-[acyl-carrier protein] dehydratase / trans-2-decenoyl-[acyl-carrier protein] isomerase: BCA52141_I1719; 3-hydroxyacyl-[acyl-carrier-protein] dehydratase: BCA52141_I3334.
Step 20: trans-Dodec-2-enoyl-[acp] <=> Dodecanoyl-[acyl-carrier protein]. Dodecanoyl-[acyl-carrier protein] + NAD+ <=> trans-Dodec-2-enoyl-[acp] + NADH + H+ (R04724, EC 1.3.1.9). Catalysed by enoyl-[acyl-carrier protein] reductase I: BCA52141_I1020, BCA52141_I1721. Alternatively: Dodecanoyl-[acyl-carrier protein] + NADP+ <=> trans-Dodec-2-enoyl-[acp] + NADPH + H+ (R04725, EC 1.3.1.10). Catalysed by enoyl-[acyl-carrier protein] reductase I: BCA52141_I1020, BCA52141_I1721.
Step 21: Dodecanoyl-[acyl-carrier protein] + Malonyl-[acyl-carrier protein] <=> 3-Oxotetradecanoyl-[acp]. Dodecanoyl-[acyl-carrier protein] + Malonyl-[acyl-carrier protein] <=> 3-Oxotetradecanoyl-[acp] + CO2 + Acyl-carrier protein (R04726, EC 2.3.1.179, 2.3.1.41). Catalysed by 3-oxoacyl-[acyl-carrier-protein] synthase I: BCA52141_I1720; 3-oxoacyl-[acyl-carrier-protein] synthase II: BCA52141_I0359, BCA52141_I0361, BCA52141_I0953.
Step 22: 3-Oxotetradecanoyl-[acp] <=> (3R)-3-Hydroxytetradecanoyl-[acyl-carrier protein]. (3R)-3-Hydroxytetradecanoyl-[acyl-carrier protein] + NADP+ <=> 3-Oxotetradecanoyl-[acp] + NADPH + H+ (R04566, EC 1.1.1.100). Catalysed by 3-oxoacyl-[acyl-carrier protein] reductase: BCA52141_I0956, BCA52141_I1948, BCA52141_II0100, BCA52141_II0639, BCA52141_II1190, BCA52141_II1552.
Step 23: (3R)-3-Hydroxytetradecanoyl-[acyl-carrier protein] <=> trans-Tetradec-2-enoyl-[acp]. (3R)-3-Hydroxytetradecanoyl-[acyl-carrier protein] <=> trans-Tetradec-2-enoyl-[acp] + H2O (R04568, EC 4.2.1.59). Catalysed by 3-hydroxyacyl-[acyl-carrier protein] dehydratase / trans-2-decenoyl-[acyl-carrier protein] isomerase: BCA52141_I1719; 3-hydroxyacyl-[acyl-carrier-protein] dehydratase: BCA52141_I3334.
Step 24: trans-Tetradec-2-enoyl-[acp] <=> Tetradecanoyl-[acp]. Tetradecanoyl-[acp] + NAD+ <=> trans-Tetradec-2-enoyl-[acp] + NADH + H+ (R04966, EC 1.3.1.9). Catalysed by enoyl-[acyl-carrier protein] reductase I: BCA52141_I1020, BCA52141_I1721. Alternatively: Tetradecanoyl-[acp] + NADP+ <=> trans-Tetradec-2-enoyl-[acp] + NADPH + H+ (R04967, EC 1.3.1.10). Catalysed by enoyl-[acyl-carrier protein] reductase I: BCA52141_I1020, BCA52141_I1721.
Step 25: Tetradecanoyl-[acp] + Malonyl-[acyl-carrier protein] <=> 3-Oxohexadecanoyl-[acp]. Tetradecanoyl-[acp] + Malonyl-[acyl-carrier protein] <=> 3-Oxohexadecanoyl-[acp] + CO2 + Acyl-carrier protein (R04968, EC 2.3.1.179, 2.3.1.41). Catalysed by 3-oxoacyl-[acyl-carrier-protein] synthase I: BCA52141_I1720; 3-oxoacyl-[acyl-carrier-protein] synthase II: BCA52141_I0359, BCA52141_I0361, BCA52141_I0953.
Step 26: 3-Oxohexadecanoyl-[acp] <=> (3R)-3-Hydroxypalmitoyl-[acyl-carrier protein]. (3R)-3-Hydroxypalmitoyl-[acyl-carrier protein] + NADP+ <=> 3-Oxohexadecanoyl-[acp] + NADPH + H+ (R04543, EC 1.1.1.100). Catalysed by 3-oxoacyl-[acyl-carrier protein] reductase: BCA52141_I0956, BCA52141_I1948, BCA52141_II0100, BCA52141_II0639, BCA52141_II1190, BCA52141_II1552.
Step 27: (3R)-3-Hydroxypalmitoyl-[acyl-carrier protein] <=> trans-Hexadec-2-enoyl-[acp]. (3R)-3-Hydroxypalmitoyl-[acyl-carrier protein] <=> trans-Hexadec-2-enoyl-[acp] + H2O (R04544, EC 4.2.1.59). Catalysed by 3-hydroxyacyl-[acyl-carrier protein] dehydratase / trans-2-decenoyl-[acyl-carrier protein] isomerase: BCA52141_I1719; 3-hydroxyacyl-[acyl-carrier-protein] dehydratase: BCA52141_I3334.
Step 28: trans-Hexadec-2-enoyl-[acp] <=> Hexadecanoyl-[acp]. Hexadecanoyl-[acp] + NAD+ <=> trans-Hexadec-2-enoyl-[acp] + NADH + H+ (R04969, EC 1.3.1.9). Catalysed by enoyl-[acyl-carrier protein] reductase I: BCA52141_I1020, BCA52141_I1721. Alternatively: Hexadecanoyl-[acp] + NADP+ <=> trans-Hexadec-2-enoyl-[acp] + NADPH + H+ (R04970, EC 1.3.1.10). Catalysed by enoyl-[acyl-carrier protein] reductase I: BCA52141_I1020, BCA52141_I1721.

## Citrate cycle (TCA cycle, Krebs cycle) (module M00009, complete in this genome)
Step 1: Acetyl-CoA + Oxaloacetate <=> Citrate. Citrate + CoA <=> Acetyl-CoA + H2O + Oxaloacetate (R00351, EC 2.3.3.1). Catalysed by citrate synthase: BCA52141_I3342.
Step 2: Citrate <=> Isocitrate. Citrate <=> cis-Aconitate + H2O (R01325, EC 4.2.1.3). Catalysed by aconitate hydratase: BCA52141_I1548. Then: Isocitrate <=> cis-Aconitate + H2O (R01900, EC 4.2.1.3). Catalysed by aconitate hydratase: BCA52141_I1548. Alternatively: Citrate <=> Isocitrate (R01324, EC 4.2.1.3). Catalysed by aconitate hydratase: BCA52141_I1548.
Step 3: Isocitrate <=> 2-Oxoglutarate. Isocitrate + NADP+ <=> Oxalosuccinate + NADPH + H+ (R01899, EC 1.1.1.42). Catalysed by isocitrate dehydrogenase: BCA52141_I3263. Then: Oxalosuccinate <=> 2-Oxoglutarate + CO2 (R00268, EC 1.1.1.42). Catalysed by isocitrate dehydrogenase: BCA52141_I3263. Alternatively: Isocitrate + NADP+ <=> 2-Oxoglutarate + CO2 + NADPH + H+ (R00267, EC 1.1.1.42). Catalysed by isocitrate dehydrogenase: BCA52141_I3263.
Step 4: 2-Oxoglutarate + Enzyme N6-(lipoyl)lysine => [Dihydrolipoyllysine-residue succinyltransferase] S-succinyldihydrolipoyllysine. 2-Oxoglutarate + Thiamin diphosphate <=> 3-Carboxy-1-hydroxypropyl-ThPP + CO2 (R00621, EC 1.2.4.2). Catalysed by 2-oxoglutarate dehydrogenase E1 component: BCA52141_I2126. Then: 3-Carboxy-1-hydroxypropyl-ThPP + Enzyme N6-(lipoyl)lysine <=> [Dihydrolipoyllysine-residue succinyltransferase] S-succinyldihydrolipoyllysine + Thiamin diphosphate (R03316, EC 1.2.4.2). Catalysed by 2-oxoglutarate dehydrogenase E1 component: BCA52141_I2126. Alternatively: 2-Oxoglutarate + Enzyme N6-(lipoyl)lysine <=> [Dihydrolipoyllysine-residue succinyltransferase] S-succinyldihydrolipoyllysine + CO2 (R01700, EC 1.2.4.2). Catalysed by 2-oxoglutarate dehydrogenase E1 component: BCA52141_I2126.
Step 5: [Dihydrolipoyllysine-residue succinyltransferase] S-succinyldihydrolipoyllysine => Succinyl-CoA + Enzyme N6-(dihydrolipoyl)lysine. Succinyl-CoA + Enzyme N6-(dihydrolipoyl)lysine <=> CoA + [Dihydrolipoyllysine-residue succinyltransferase] S-succinyldihydrolipoyllysine (R02570, EC 2.3.1.61). Catalysed by 2-oxoglutarate dehydrogenase E2 component (dihydrolipoamide succinyltransferase): BCA52141_I2128.
Step 6: Enzyme N6-(dihydrolipoyl)lysine <=> Enzyme N6-(lipoyl)lysine. Enzyme N6-(dihydrolipoyl)lysine + NAD+ <=> Enzyme N6-(lipoyl)lysine + NADH + H+ (R07618, EC 1.8.1.4). Catalysed by dihydrolipoyl dehydrogenase: BCA52141_I2136, BCA52141_I3373, BCA52141_II0438.
Step 7: Succinyl-CoA <=> Succinate. ATP + Succinate + CoA <=> ADP + Orthophosphate + Succinyl-CoA (R00405, EC 6.2.1.5). Catalysed by succinyl-CoA synthetase alpha subunit: BCA52141_I2122; succinyl-CoA synthetase beta subunit: BCA52141_I2121. Alternatively: Succinyl-CoA + Acetate <=> Acetyl-CoA + Succinate (R10343, EC 2.8.3.18). Catalysed by succinyl-CoA:acetate CoA-transferase: BCA52141_I0040.
Step 8: Succinate <=> Fumarate. Quinone + Succinate <=> Hydroquinone + Fumarate (R02164, EC 1.3.5.1). Catalysed by succinate dehydrogenase flavoprotein subunit: BCA52141_I2162; succinate dehydrogenase iron-sulfur subunit: BCA52141_I2164; succinate dehydrogenase cytochrome b subunit: BCA52141_I2159; succinate dehydrogenase membrane anchor subunit: BCA52141_I2160.
Step 9: Fumarate <=> (S)-Malate. (S)-Malate <=> Fumarate + H2O (R01082, EC 4.2.1.2). Catalysed by fumarate hydratase, class I: BCA52141_I0186; fumarate hydratase, class II: BCA52141_II0939.
Step 10: (S)-Malate <=> Oxaloacetate. (S)-Malate + NAD+ <=> Oxaloacetate + NADH + H+ (R00342, EC 1.1.1.37). Catalysed by malate dehydrogenase: BCA52141_I2119.

## Tetrahydrofolate biosynthesis, GTP => THF (module M00126, complete in this genome)
Step 1: GTP <=> Formamidopyrimidine nucleoside triphosphate. GTP + H2O <=> Formamidopyrimidine nucleoside triphosphate (R00428, EC 3.5.4.16). Catalysed by GTP cyclohydrolase IA: BCA52141_I0015.
Step 2: Formamidopyrimidine nucleoside triphosphate <=> 2,5-Diaminopyrimidine nucleoside triphosphate. Formamidopyrimidine nucleoside triphosphate + H2O <=> 2,5-Diaminopyrimidine nucleoside triphosphate + Formate (R05046, EC 3.5.4.16). Catalysed by GTP cyclohydrolase IA: BCA52141_I0015.
Step 3: 2,5-Diaminopyrimidine nucleoside triphosphate <=> 2,5-Diamino-6-(5'-triphosphoryl-3',4'-trihydroxy-2'-oxopentyl)-amino-4-oxopyrimidine (R05048, EC 3.5.4.16). Catalysed by GTP cyclohydrolase IA: BCA52141_I0015.
Step 4: 2,5-Diamino-6-(5'-triphosphoryl-3',4'-trihydroxy-2'-oxopentyl)-amino-4-oxopyrimidine <=> 7,8-Dihydroneopterin 3'-triphosphate. 7,8-Dihydroneopterin 3'-triphosphate + H2O <=> 2,5-Diamino-6-(5'-triphosphoryl-3',4'-trihydroxy-2'-oxopentyl)-amino-4-oxopyrimidine (R04639, EC 3.5.4.16). Catalysed by GTP cyclohydrolase IA: BCA52141_I0015.
Step 5: 7,8-Dihydroneopterin 3'-triphosphate <=> Dihydroneopterin phosphate. Reaction R04638. No gene is listed for this step.
Step 6: Dihydroneopterin phosphate <=> 7,8-Dihydroneopterin. Reaction R04621. No gene is listed for this step.
- Alternative to steps 5-6: 7,8-Dihydroneopterin 3'-triphosphate <=> 7,8-Dihydroneopterin. 7,8-Dihydroneopterin 3'-triphosphate + 3 H2O <=> 7,8-Dihydroneopterin + 3 Orthophosphate (R04620, EC 3.1.3.1). Catalysed by alkaline phosphatase: BCA52141_I3258.
Step 7: 7,8-Dihydroneopterin <=> 6-(Hydroxymethyl)-7,8-dihydropterin. 7,8-Dihydroneopterin <=> Glycolaldehyde + 6-(Hydroxymethyl)-7,8-dihydropterin (R03504, EC 4.1.2.25). Catalysed by 7,8-dihydroneopterin aldolase/epimerase/oxygenase: BCA52141_I0083.
Step 8: 6-(Hydroxymethyl)-7,8-dihydropterin <=> 6-Hydroxymethyl-7,8-dihydropterin diphosphate. ATP + 6-(Hydroxymethyl)-7,8-dihydropterin <=> AMP + 6-Hydroxymethyl-7,8-dihydropterin diphosphate (R03503, EC 2.7.6.3). Catalysed by 2-amino-4-hydroxy-6-hydroxymethyldihydropteridine diphosphokinase: BCA52141_I0082.
Step 9: From the product of step 7: 6-(Hydroxymethyl)-7,8-dihydropterin <=> Dihydropteroate. 6-(Hydroxymethyl)-7,8-dihydropterin + 4-Aminobenzoate <=> Dihydropteroate + H2O (R03066, EC 2.5.1.15). Catalysed by dihydropteroate synthase: BCA52141_I0084.
Step 10: From the product of step 8: 6-Hydroxymethyl-7,8-dihydropterin diphosphate <=> Dihydropteroate. 6-Hydroxymethyl-7,8-dihydropterin diphosphate + 4-Aminobenzoate <=> Diphosphate + Dihydropteroate (R03067, EC 2.5.1.15). Catalysed by dihydropteroate synthase: BCA52141_I0084.
Step 11: Dihydropteroate <=> Dihydrofolate. ATP + Dihydropteroate + L-Glutamate <=> ADP + Orthophosphate + Dihydrofolate (R02237, EC 6.3.2.12, 6.3.2.17). Catalysed by dihydrofolate synthase / folylpolyglutamate synthase: BCA52141_I1832.
Step 12: Dihydrofolate <=> Tetrahydrofolate. Tetrahydrofolate + NAD+ <=> Dihydrofolate + NADH + H+ (R00936, EC 1.5.1.3). Catalysed by dihydrofolate reductase: BCA52141_I2945. Alternatively: Tetrahydrofolate + NADP+ <=> Dihydrofolate + NADPH + H+ (R00939, EC 1.5.1.3). Catalysed by dihydrofolate reductase: BCA52141_I2945.

## Pentose phosphate pathway (Pentose phosphate cycle) (module M00004, complete in this genome)
Step 1: beta-D-Glucose 6-phosphate <=> D-Glucono-1,5-lactone 6-phosphate. beta-D-Glucose 6-phosphate + NADP+ <=> D-Glucono-1,5-lactone 6-phosphate + NADPH + H+ (R02736, EC 1.1.1.363, 1.1.1.49). Catalysed by glucose-6-phosphate 1-dehydrogenase: BCA52141_II0097. Alternatively: beta-D-Glucose 6-phosphate + NAD+ <=> D-Glucono-1,5-lactone 6-phosphate + NADH + H+ (R10907, EC 1.1.1.363). Catalysed by glucose-6-phosphate 1-dehydrogenase: BCA52141_II0097.
Step 2: D-Glucono-1,5-lactone 6-phosphate <=> 6-Phospho-D-gluconate. D-Glucono-1,5-lactone 6-phosphate + H2O <=> 6-Phospho-D-gluconate (R02035, EC 3.1.1.31). Catalysed by 6-phosphogluconolactonase: BCA52141_II0094.
Step 3: 6-Phospho-D-gluconate <=> D-Ribulose 5-phosphate. 6-Phospho-D-gluconate + NADP+ <=> D-Ribulose 5-phosphate + CO2 + NADPH + H+ (R01528, EC 1.1.1.44). Catalysed by 6-phosphogluconate dehydrogenase: BCA52141_II1064. Alternatively: 6-Phospho-D-gluconate + NAD+ <=> D-Ribulose 5-phosphate + CO2 + NADH + H+ (R10221, EC 1.1.1.343). Catalysed by 6-phosphogluconate dehydrogenase: BCA52141_II1064.
Step 4: D-Ribulose 5-phosphate <=> D-Xylulose 5-phosphate (R01529, EC 5.1.3.1). Catalysed by ribulose-phosphate 3-epimerase: BCA52141_I0367.
Step 5: From the product of step 3: D-Ribulose 5-phosphate <=> D-Ribose 5-phosphate. D-Ribose 5-phosphate <=> D-Ribulose 5-phosphate (R01056, EC 5.3.1.6). Catalysed by ribose 5-phosphate isomerase A: BCA52141_I0115.
Step 6: D-Ribose 5-phosphate + D-Xylulose 5-phosphate <=> Sedoheptulose 7-phosphate + D-Glyceraldehyde 3-phosphate. Sedoheptulose 7-phosphate + D-Glyceraldehyde 3-phosphate <=> D-Ribose 5-phosphate + D-Xylulose 5-phosphate (R01641, EC 2.2.1.1). Catalysed by transketolase: BCA52141_I2433.
Step 7: Sedoheptulose 7-phosphate + D-Glyceraldehyde 3-phosphate <=> D-Erythrose 4-phosphate + D-Fructose 6-phosphate (R08575, EC 2.2.1.2). Catalysed by transaldolase: BCA52141_I2314.
Step 8: D-Erythrose 4-phosphate + D-Xylulose 5-phosphate <=> D-Fructose 6-phosphate + D-Glyceraldehyde 3-phosphate. D-Fructose 6-phosphate + D-Glyceraldehyde 3-phosphate <=> D-Erythrose 4-phosphate + D-Xylulose 5-phosphate (R01067, EC 2.2.1.1). Catalysed by transketolase: BCA52141_I2433.
Step 9: D-Fructose 6-phosphate <=> alpha-D-Glucose 6-phosphate. alpha-D-Glucose 6-phosphate <=> D-Fructose 6-phosphate (R13199, EC 5.3.1.9). Catalysed by glucose-6-phosphate isomerase: BCA52141_I1229.
Step 10: alpha-D-Glucose 6-phosphate <=> beta-D-Glucose 6-phosphate (R02739, EC 5.3.1.9). Catalysed by glucose-6-phosphate isomerase: BCA52141_I1229.

## De novo purine biosynthesis, PRPP + glutamine => IMP (module M00048, complete in this genome)
Step 1: 5-Phospho-alpha-D-ribose 1-diphosphate + L-Glutamine <=> 5-Phosphoribosylamine. 5-Phosphoribosylamine + Diphosphate + L-Glutamate <=> L-Glutamine + 5-Phospho-alpha-D-ribose 1-diphosphate + H2O (R01072, EC 2.4.2.14). Catalysed by amidophosphoribosyltransferase: BCA52141_I0978.
Step 2: 5-Phosphoribosylamine <=> 5'-Phosphoribosylglycinamide. ATP + 5-Phosphoribosylamine + Glycine <=> ADP + Orthophosphate + 5'-Phosphoribosylglycinamide (R04144, EC 6.3.4.13). Catalysed by phosphoribosylamine---glycine ligase: BCA52141_I1028.
Step 3: 5'-Phosphoribosylglycinamide <=> 5'-Phosphoribosyl-N-formylglycinamide. 10-Formyltetrahydrofolate + 5'-Phosphoribosylglycinamide <=> Tetrahydrofolate + 5'-Phosphoribosyl-N-formylglycinamide (R04325, EC 2.1.2.2). Catalysed by phosphoribosylglycinamide formyltransferase 1: BCA52141_I0590.
Step 4: 5'-Phosphoribosyl-N-formylglycinamide <=> 2-(Formamido)-N1-(5'-phosphoribosyl)acetamidine. ATP + 5'-Phosphoribosyl-N-formylglycinamide + L-Glutamine + H2O <=> ADP + Orthophosphate + 2-(Formamido)-N1-(5'-phosphoribosyl)acetamidine + L-Glutamate (R04463, EC 6.3.5.3). Catalysed by phosphoribosylformylglycinamidine synthase subunit PurS: BCA52141_I0380; phosphoribosylformylglycinamidine synthase subunit PurQ / glutaminase: BCA52141_I0382; phosphoribosylformylglycinamidine synthase subunit PurL: BCA52141_I0388.
Step 5: 2-(Formamido)-N1-(5'-phosphoribosyl)acetamidine <=> Aminoimidazole ribotide. ATP + 2-(Formamido)-N1-(5'-phosphoribosyl)acetamidine <=> ADP + Orthophosphate + Aminoimidazole ribotide (R04208, EC 6.3.3.1). Catalysed by phosphoribosylformylglycinamidine cyclo-ligase: BCA52141_I0589.
Step 6: Aminoimidazole ribotide <=> 5-Carboxyamino-1-(5-phospho-D-ribosyl)imidazole. ATP + Aminoimidazole ribotide + HCO3- <=> ADP + Orthophosphate + 5-Carboxyamino-1-(5-phospho-D-ribosyl)imidazole (R07404, EC 6.3.4.18). Catalysed by 5-(carboxyamino)imidazole ribonucleotide synthase: BCA52141_I2401.
Step 7: 5-Carboxyamino-1-(5-phospho-D-ribosyl)imidazole <=> 1-(5-Phospho-D-ribosyl)-5-amino-4-imidazolecarboxylate (R07405, EC 5.4.99.18). Catalysed by 5-(carboxyamino)imidazole ribonucleotide mutase: BCA52141_I2404.
Step 8: 1-(5-Phospho-D-ribosyl)-5-amino-4-imidazolecarboxylate <=> 1-(5'-Phosphoribosyl)-5-amino-4-(N-succinocarboxamide)-imidazole. ATP + 1-(5-Phospho-D-ribosyl)-5-amino-4-imidazolecarboxylate + L-Aspartate <=> ADP + Orthophosphate + 1-(5'-Phosphoribosyl)-5-amino-4-(N-succinocarboxamide)-imidazole (R04591, EC 6.3.2.6). Catalysed by phosphoribosylaminoimidazole-succinocarboxamide synthase: BCA52141_I0377.
Step 9: 1-(5'-Phosphoribosyl)-5-amino-4-(N-succinocarboxamide)-imidazole <=> 1-(5'-Phosphoribosyl)-5-amino-4-imidazolecarboxamide. 1-(5'-Phosphoribosyl)-5-amino-4-(N-succinocarboxamide)-imidazole <=> Fumarate + 1-(5'-Phosphoribosyl)-5-amino-4-imidazolecarboxamide (R04559, EC 4.3.2.2). Catalysed by adenylosuccinate lyase: BCA52141_I0369.
Step 10: 1-(5'-Phosphoribosyl)-5-amino-4-imidazolecarboxamide <=> 1-(5'-Phosphoribosyl)-5-formamido-4-imidazolecarboxamide. 10-Formyltetrahydrofolate + 1-(5'-Phosphoribosyl)-5-amino-4-imidazolecarboxamide <=> Tetrahydrofolate + 1-(5'-Phosphoribosyl)-5-formamido-4-imidazolecarboxamide (R04560, EC 2.1.2.3). Catalysed by phosphoribosylaminoimidazolecarboxamide formyltransferase / IMP cyclohydrolase: BCA52141_I2294.
Step 11: 1-(5'-Phosphoribosyl)-5-formamido-4-imidazolecarboxamide <=> IMP. IMP + H2O <=> 1-(5'-Phosphoribosyl)-5-formamido-4-imidazolecarboxamide (R01127, EC 3.5.4.10). Catalysed by phosphoribosylaminoimidazolecarboxamide formyltransferase / IMP cyclohydrolase: BCA52141_I2294.

## Histidine biosynthesis, PRPP => histidine (module M00026, complete in this genome)
Step 1: 5-Phospho-alpha-D-ribose 1-diphosphate <=> 1-(5-Phospho-D-ribosyl)-ATP. 1-(5-Phospho-D-ribosyl)-ATP + Diphosphate <=> ATP + 5-Phospho-alpha-D-ribose 1-diphosphate (R01071, EC 2.4.2.17). Catalysed by ATP phosphoribosyltransferase: BCA52141_II0946; ATP phosphoribosyltransferase regulatory subunit: BCA52141_II0947.
Step 2: 1-(5-Phospho-D-ribosyl)-ATP <=> Phosphoribosyl-AMP. 1-(5-Phospho-D-ribosyl)-ATP + H2O <=> Phosphoribosyl-AMP + Diphosphate (R04035, EC 3.6.1.31). Catalysed by phosphoribosyl-ATP pyrophosphohydrolase: BCA52141_I1865.
Step 3: Phosphoribosyl-AMP <=> 5-(5-Phospho-D-ribosylaminoformimino)-1-(5-phosphoribosyl)-imidazole-4-carboxamide. Phosphoribosyl-AMP + H2O <=> 5-(5-Phospho-D-ribosylaminoformimino)-1-(5-phosphoribosyl)-imidazole-4-carboxamide (R04037, EC 3.5.4.19). Catalysed by phosphoribosyl-AMP cyclohydrolase: BCA52141_I0011.
Step 4: 5-(5-Phospho-D-ribosylaminoformimino)-1-(5-phosphoribosyl)-imidazole-4-carboxamide <=> N-(5'-Phospho-D-1'-ribulosylformimino)-5-amino-1-(5''-phospho-D-ribosyl)-4-imidazolecarboxamide (R04640, EC 5.3.1.16). Catalysed by phosphoribosylformimino-5-aminoimidazole carboxamide ribotide isomerase: BCA52141_I1868.
Step 5: N-(5'-Phospho-D-1'-ribulosylformimino)-5-amino-1-(5''-phospho-D-ribosyl)-4-imidazolecarboxamide <=> D-erythro-1-(Imidazol-4-yl)glycerol 3-phosphate. N-(5'-Phospho-D-1'-ribulosylformimino)-5-amino-1-(5''-phospho-D-ribosyl)-4-imidazolecarboxamide + L-Glutamine <=> D-erythro-1-(Imidazol-4-yl)glycerol 3-phosphate + 1-(5'-Phosphoribosyl)-5-amino-4-imidazolecarboxamide + L-Glutamate (R04558, EC 4.3.2.10). Catalysed by imidazole glycerol-phosphate synthase subunit HisF: BCA52141_I1867; imidazole glycerol-phosphate synthase subunit HisH: BCA52141_I1870.
Step 6: D-erythro-1-(Imidazol-4-yl)glycerol 3-phosphate <=> 3-(Imidazol-4-yl)-2-oxopropyl phosphate. D-erythro-1-(Imidazol-4-yl)glycerol 3-phosphate <=> 3-(Imidazol-4-yl)-2-oxopropyl phosphate + H2O (R03457, EC 4.2.1.19). Catalysed by imidazoleglycerol-phosphate dehydratase: BCA52141_I1873.
Step 7: 3-(Imidazol-4-yl)-2-oxopropyl phosphate <=> L-Histidinol phosphate. L-Histidinol phosphate + 2-Oxoglutarate <=> 3-(Imidazol-4-yl)-2-oxopropyl phosphate + L-Glutamate (R03243, EC 2.6.1.9). Catalysed by histidinol-phosphate aminotransferase: BCA52141_I0697, BCA52141_I2025.
Step 8: L-Histidinol phosphate <=> L-Histidinol. L-Histidinol phosphate + H2O <=> L-Histidinol + Orthophosphate (R03013, EC 3.1.3.15). Catalysed by histidinol-phosphatase: BCA52141_II1168.
Step 9: L-Histidinol <=> L-Histidinal. L-Histidinol + NAD+ <=> L-Histidinal + NADH + H+ (R03012, EC 1.1.1.23). Catalysed by histidinol dehydrogenase: BCA52141_I1279.
Step 10: L-Histidinal <=> L-Histidine. L-Histidinal + H2O + NAD+ <=> L-Histidine + NADH + H+ (R01163, EC 1.1.1.23). Catalysed by histidinol dehydrogenase: BCA52141_I1279.

## Lysine biosynthesis, succinyl-DAP pathway, aspartate => lysine (module M00016, complete in this genome)
Step 1: L-Aspartate <=> 4-Phospho-L-aspartate. ATP + L-Aspartate <=> ADP + 4-Phospho-L-aspartate (R00480, EC 2.7.2.4). Catalysed by aspartate kinase: BCA52141_I2217.
Step 2: 4-Phospho-L-aspartate <=> L-Aspartate 4-semialdehyde. L-Aspartate 4-semialdehyde + Orthophosphate + NADP+ <=> 4-Phospho-L-aspartate + NADPH + H+ (R02291, EC 1.2.1.11). Catalysed by aspartate-semialdehyde dehydrogenase: BCA52141_II1788.
Step 3: L-Aspartate 4-semialdehyde <=> (2S,4S)-4-Hydroxy-2,3,4,5-tetrahydrodipicolinate. L-Aspartate 4-semialdehyde + Pyruvate <=> (2S,4S)-4-Hydroxy-2,3,4,5-tetrahydrodipicolinate + H2O (R10147, EC 4.3.3.7). Catalysed by 4-hydroxy-tetrahydrodipicolinate synthase: BCA52141_I0687, BCA52141_II0623.
Step 4: (2S,4S)-4-Hydroxy-2,3,4,5-tetrahydrodipicolinate <=> 2,3,4,5-Tetrahydrodipicolinate. 2,3,4,5-Tetrahydrodipicolinate + NAD+ + H2O <=> (2S,4S)-4-Hydroxy-2,3,4,5-tetrahydrodipicolinate + NADH + H+ (R04198, EC 1.17.1.8). Catalysed by 4-hydroxy-tetrahydrodipicolinate reductase: BCA52141_II1493. Alternatively: 2,3,4,5-Tetrahydrodipicolinate + NADP+ + H2O <=> (2S,4S)-4-Hydroxy-2,3,4,5-tetrahydrodipicolinate + NADPH + H+ (R04199, EC 1.17.1.8). Catalysed by 4-hydroxy-tetrahydrodipicolinate reductase: BCA52141_II1493.
Step 5: 2,3,4,5-Tetrahydrodipicolinate <=> N-Succinyl-2-L-amino-6-oxoheptanedioate. Succinyl-CoA + 2,3,4,5-Tetrahydrodipicolinate + H2O <=> CoA + N-Succinyl-2-L-amino-6-oxoheptanedioate (R04365, EC 2.3.1.117). Catalysed by 2,3,4,5-tetrahydropyridine-2,6-dicarboxylate N-succinyltransferase: BCA52141_II1526.
Step 6: N-Succinyl-2-L-amino-6-oxoheptanedioate <=> N-Succinyl-LL-2,6-diaminoheptanedioate. N-Succinyl-LL-2,6-diaminoheptanedioate + 2-Oxoglutarate <=> N-Succinyl-2-L-amino-6-oxoheptanedioate + L-Glutamate (R04475, EC 2.6.1.17). Catalysed by acetylornithine/N-succinyldiaminopimelate aminotransferase: BCA52141_I1202.
Step 7: N-Succinyl-LL-2,6-diaminoheptanedioate <=> LL-2,6-Diaminoheptanedioate. N-Succinyl-LL-2,6-diaminoheptanedioate + H2O <=> Succinate + LL-2,6-Diaminoheptanedioate (R02734, EC 3.5.1.18). Catalysed by succinyl-diaminopimelate desuccinylase: BCA52141_II1523.
Step 8: LL-2,6-Diaminoheptanedioate <=> meso-2,6-Diaminoheptanedioate (R02735, EC 5.1.1.7). Catalysed by diaminopimelate epimerase: BCA52141_I2112.
Step 9: meso-2,6-Diaminoheptanedioate <=> L-Lysine. meso-2,6-Diaminoheptanedioate <=> L-Lysine + CO2 (R00451, EC 4.1.1.20). Catalysed by diaminopimelate decarboxylase: BCA52141_I2035.

## Deoxyribonucleotide biosynthesis, ADP/GDP/CDP/UDP => dATP/dGTP/dCTP/dUTP (module M00053, complete in this genome)
Step 1: ADP <=> dADP. dADP + Thioredoxin disulfide + H2O <=> Thioredoxin + ADP (R02017, EC 1.17.4.1). Catalysed by ribonucleoside-diphosphate reductase alpha chain: BCA52141_I0062, BCA52141_II0741; ribonucleoside-diphosphate reductase beta chain: BCA52141_II0739.
Step 2: dADP <=> dATP. ATP + dADP <=> ADP + dATP (R01137, EC 2.7.4.6). Catalysed by nucleoside-diphosphate kinase: BCA52141_I0617.
Step 3: New starting compound: GDP <=> dGDP. dGDP + Thioredoxin disulfide + H2O <=> GDP + Thioredoxin (R02019, EC 1.17.4.1). Catalysed by ribonucleoside-diphosphate reductase alpha chain: BCA52141_I0062, BCA52141_II0741; ribonucleoside-diphosphate reductase beta chain: BCA52141_II0739.
Step 4: dGDP <=> dGTP. ATP + dGDP <=> ADP + dGTP (R01857, EC 2.7.4.6). Catalysed by nucleoside-diphosphate kinase: BCA52141_I0617.
Step 5: New starting compound: CDP <=> dCDP. dCDP + Thioredoxin disulfide + H2O <=> Thioredoxin + CDP (R02024, EC 1.17.4.1). Catalysed by ribonucleoside-diphosphate reductase alpha chain: BCA52141_I0062, BCA52141_II0741; ribonucleoside-diphosphate reductase beta chain: BCA52141_II0739.
Step 6: dCDP <=> dCTP. ATP + dCDP <=> ADP + dCTP (R02326, EC 2.7.4.6). Catalysed by nucleoside-diphosphate kinase: BCA52141_I0617.
Step 7: New starting compound: UDP <=> dUDP. dUDP + Thioredoxin disulfide + H2O <=> Thioredoxin + UDP (R02018, EC 1.17.4.1). Catalysed by ribonucleoside-diphosphate reductase alpha chain: BCA52141_I0062, BCA52141_II0741; ribonucleoside-diphosphate reductase beta chain: BCA52141_II0739.
Step 8: dUDP <=> dUTP. ATP + dUDP <=> ADP + dUTP (R02331, EC 2.7.4.6). Catalysed by nucleoside-diphosphate kinase: BCA52141_I0617.

## Gluconeogenesis, oxaloacetate => fructose-6P (module M00003, complete in this genome)
Step 1: Oxaloacetate <=> Phosphoenolpyruvate. ATP + Oxaloacetate <=> ADP + Phosphoenolpyruvate + CO2 (R00341, EC 4.1.1.49). Catalysed by phosphoenolpyruvate carboxykinase (ATP): BCA52141_I1860.
Step 2: Phosphoenolpyruvate <=> 2-Phospho-D-glycerate. 2-Phospho-D-glycerate <=> Phosphoenolpyruvate + H2O (R00658, EC 4.2.1.11). Catalysed by enolase 1/2/3: BCA52141_I3366.
Step 3: 2-Phospho-D-glycerate <=> 3-Phospho-D-glycerate (R01518, EC 5.4.2.11). Catalysed by 2,3-bisphosphoglycerate-dependent phosphoglycerate mutase: BCA52141_II1491.
Step 4: 3-Phospho-D-glycerate <=> 3-Phospho-D-glyceroyl phosphate. ATP + 3-Phospho-D-glycerate <=> ADP + 3-Phospho-D-glyceroyl phosphate (R01512, EC 2.7.2.3). Catalysed by phosphoglycerate kinase: BCA52141_I2429.
Step 5: 3-Phospho-D-glyceroyl phosphate <=> D-Glyceraldehyde 3-phosphate. D-Glyceraldehyde 3-phosphate + Orthophosphate + NAD+ <=> 3-Phospho-D-glyceroyl phosphate + NADH + H+ (R01061, EC 1.2.1.12). Catalysed by glyceraldehyde 3-phosphate dehydrogenase (phosphorylating): BCA52141_I2430.
Step 6: D-Glyceraldehyde 3-phosphate <=> Glycerone phosphate (R01015, EC 5.3.1.1). Catalysed by triosephosphate isomerase (TIM): BCA52141_I3358.
Step 7: Glycerone phosphate + D-Glyceraldehyde 3-phosphate <=> D-Fructose 1,6-bisphosphate. D-Fructose 1,6-bisphosphate <=> Glycerone phosphate + D-Glyceraldehyde 3-phosphate (R01068, EC 4.1.2.13). Catalysed by fructose-bisphosphate aldolase, class II: BCA52141_II1811.
